m9-EX_T4hcinnm_e:4.04Context_Model (extrevaro/e-merlin): Folate Metabolism
Organism: Pseudomonas putida KT2440
11 reactions and 21 genes.
The model file names no subsystems; reactions are grouped by the subsystem or pathway that their identifiers have in BiGG, VMH, KEGG or MetaCyc, so a group may be only a fragment of its pathway.

1. Glycolaldehyde dehydrogenase, EC 1.2.1.21
   Glycolaldehyde + H2O + NAD+ -> Glycolate C2H3O3 + 2 H+ + NADH  (cytosol)
   Genes: PP_0545 or PP_2680

2. 2-amino-4-hydroxy-6-hydroxymethyldihydropteridine diphosphokinase
   2 Amino 4 hydroxy 6 hydroxymethyl 7 8 dihydropteridine C7H9N5O2 + ATP C10H12N5O13P3 -> 2 Amino 4 hydroxy 6 hydroxymethyl 7 8 dihydropteridine diphosphate C7H8N5O8P2 + AMP C10H12N5O7P + H+  (cytosol)
   Genes: PP_0393 or PP_4698

3. Dihydropteroate synthase, EC 2.5.1.15
   2 Amino 4 hydroxy 6 hydroxymethyl 7 8 dihydropteridine diphosphate C7H8N5O8P2 + 4-Aminobenzoate -> Dihydropteroate + Diphosphate  (cytosol)
   Genes: PP_4717

4. 5 formethyltetrahydrofolate cyclo ligase, EC 6.3.3.2
   5-Formyltetrahydrofolate + ATP C10H12N5O13P3 -> ADP C10H12N5O10P2 + 5,10-Methenyltetrahydrofolate + Phosphate  (cytosol)
   Genes: PP_5203

5. Methenyltetrahydrofolate cyclohydrolase, EC 1.5.1.15, 3.5.4.9
   H2O + 5,10-Methenyltetrahydrofolate <-> 10-Formyltetrahydrofolate + H+  (cytosol)
   Genes: PP_1945 or PP_2265

6. Formyltetrahydrofolate deformylase, EC 3.5.1.10
   10-Formyltetrahydrofolate + H2O -> Formate + H+ + 5,6,7,8-Tetrahydrofolate  (cytosol)
   Genes: PP_0327 or PP_1367 or PP_1943

7. Glycine Cleavage System, EC 1.4.4.2, 1.8.1.4, 2.1.2.10
   Glycine + NAD+ + 5,6,7,8-Tetrahydrofolate -> CO2 + 5,10-Methylenetetrahydrofolate + NADH + Ammonium  (cytosol)
   Genes: (PP_0986 and PP_0988 and PP_0989 and PP_4187) or (PP_4187 and PP_5192 and PP_5193 and PP_5194)

8. Methylenetetrahydrofolate dehydrogenase (NADP), EC 1.5.1.5
   5,10-Methylenetetrahydrofolate + NADP+ <-> 5,10-Methenyltetrahydrofolate + NADPH  (cytosol)
   Genes: PP_1945 or PP_2265

9. Tetrahydrofolate aminomethyltransferase, EC 2.1.2.10
   H2O + 5,10-Methenyltetrahydrofolate -> 5-Formyltetrahydrofolate + H+  (cytosol)
   Genes: PP_0322 or PP_0671

10. Aminomethyltransferase, EC 2.1.2.10
   5-Formyltetrahydrofolate + H+ -> H2O + 5,10-Methenyltetrahydrofolate  (cytosol)
   Genes: PP_0986 or PP_5194

11. 5,10-methylenetetrahydrofolate reductase (NADH), EC 1.5.1.20
   2 H+ + 5,10-Methylenetetrahydrofolate + NADH -> 5-Methyltetrahydrofolate + NAD+  (cytosol)
   Genes: PP_4977

Genes: PP_4717, PP_5203, PP_0327, PP_1367, PP_1943, PP_0545, PP_2680, PP_0986, PP_0988, PP_0989, PP_4187, PP_5192, PP_5193, PP_5194, PP_0393, PP_4698, PP_1945, PP_2265, PP_4977, PP_0322, PP_0671